One subsystem of AGORA2 Salmonella enterica subsp enterica serovar Typhimurium str D23580, a genome-scale metabolic model of Salmonella enterica subsp enterica serovar Typhimurium str D23580, version 2.01: 4 reactions and 4 genes.

- H2O + NAD+ + Ammonium ⇌ 2 H+ + Hydroxylamine + NADH in the cytosol. NADH:hydroxylamine oxidoreductase, encoded by WP_000458775.1 or STMMW_RS04845.
- NADH + 2 Nitric oxide + 2 O2 → H+ + NAD+ + 2 Nitrate in the cytosol. nitric oxide dioxygenase (EC 1.14.12.17), encoded by 568708.3.2728_88.peg.
- NADPH + 2 Nitric oxide + 2 O2 → H+ + NADP+ + 2 Nitrate in the cytosol. nitric oxide dioxygenase (EC 1.14.12.17), encoded by 568708.3.2728_88.peg.
- H2O + 2 H+ + (-)-Ureidoglycolate → CO2 + glyoxylate + 2 Ammonium in the cytosol. Ureidoglycolate hydrolase (EC 3.5.3.19), encoded by STMMW_RS02920.

Subsystem: Nitrogen metabolism